A KEGG organism pathway
Organism: Boseongicola sp. MH-Pat-all_autometa_1-3 (Prokaryotes > Bacteria > Alphaproteobacteria > Boseongicola)
The steps and any description are KEGG's general ones. This genome's genes are matched to them by orthology.
Only part of this genome's gene assignments is listed here.

## Reaction sequence 1
1) beta-D-Glucose 6-phosphate <=> D-Glucono-1,5-lactone 6-phosphate. beta-D-Glucose 6-phosphate + NADP+ <=> D-Glucono-1,5-lactone 6-phosphate + NADPH + H+ (R02736, EC 1.1.1.363, 1.1.1.49). Catalysed by glucose-6-phosphate 1-dehydrogenase: zwf (GKR98_05155). Alternatively: beta-D-Glucose 6-phosphate + NAD+ <=> D-Glucono-1,5-lactone 6-phosphate + NADH + H+ (R10907, EC 1.1.1.363). Catalysed by glucose-6-phosphate 1-dehydrogenase: zwf.
2) D-Glucono-1,5-lactone 6-phosphate <=> 6-Phospho-D-gluconate. D-Glucono-1,5-lactone 6-phosphate + H2O <=> 6-Phospho-D-gluconate (R02035, EC 3.1.1.31). Catalysed by 6-phosphogluconolactonase: pgl (GKR98_05150).
3) 6-Phospho-D-gluconate <=> D-Ribulose 5-phosphate. 6-Phospho-D-gluconate + NADP+ <=> D-Ribulose 5-phosphate + CO2 + NADPH + H+ (R01528, EC 1.1.1.44). Catalysed by 6-phosphogluconate dehydrogenase: gndA (GKR98_09805). Alternatively: 6-Phospho-D-gluconate + NAD+ <=> D-Ribulose 5-phosphate + CO2 + NADH + H+ (R10221, EC 1.1.1.343). Catalysed by 6-phosphogluconate dehydrogenase: gndA.

## Reaction sequence 2 (genes listed for only part of it)
1) D-Fructose 6-phosphate + D-Glyceraldehyde 3-phosphate <=> D-Erythrose 4-phosphate + D-Xylulose 5-phosphate (R01067, EC 2.2.1.1). Catalysed by transketolase: tkt (GKR98_02635).
2) D-Erythrose 4-phosphate + D-Fructose 6-phosphate <=> Sedoheptulose 7-phosphate + D-Glyceraldehyde 3-phosphate. Reaction R08575.
3) Sedoheptulose 7-phosphate + D-Glyceraldehyde 3-phosphate <=> D-Ribose 5-phosphate + D-Xylulose 5-phosphate (R01641, EC 2.2.1.1). Catalysed by transketolase: tkt.
4) D-Xylulose 5-phosphate <=> D-Ribulose 5-phosphate. Reaction R01529.
5) D-Ribulose 5-phosphate <=> D-Ribose 5-phosphate. D-Ribose 5-phosphate <=> D-Ribulose 5-phosphate (R01056, EC 5.3.1.6). Catalysed by ribose 5-phosphate isomerase A: rpiA (GKR98_03280).

## Reaction sequence 3 (genes listed for only part of it)
1) CO2 + D-Ribulose 1,5-bisphosphate <=> 3-Phospho-D-glycerate. Reaction R00024.
2) 3-Phospho-D-glycerate <=> 3-Phospho-D-glyceroyl phosphate. ATP + 3-Phospho-D-glycerate <=> ADP + 3-Phospho-D-glyceroyl phosphate (R01512, EC 2.7.2.3). Catalysed by phosphoglycerate kinase: pgk (GKR98_13525).
3) 3-Phospho-D-glyceroyl phosphate <=> D-Glyceraldehyde 3-phosphate. D-Glyceraldehyde 3-phosphate + Orthophosphate + NAD+ <=> 3-Phospho-D-glyceroyl phosphate + NADH + H+ (R01061, EC 1.2.1.12). Catalysed by glyceraldehyde 3-phosphate dehydrogenase (phosphorylating): gap (GKR98_04710).
4) D-Glyceraldehyde 3-phosphate <=> Glycerone phosphate. Reaction R01015.
5) D-Glyceraldehyde 3-phosphate + Glycerone phosphate <=> D-Fructose 1,6-bisphosphate. D-Fructose 1,6-bisphosphate <=> Glycerone phosphate + D-Glyceraldehyde 3-phosphate (R01068, EC 4.1.2.13). Catalysed by fructose-bisphosphate aldolase, class II: GKR98_08830.
6) D-Fructose 1,6-bisphosphate <=> D-Fructose 6-phosphate. D-Fructose 1,6-bisphosphate + H2O <=> D-Fructose 6-phosphate + Orthophosphate (R00762, EC 3.1.3.11). Catalysed by fructose-1,6-bisphosphatase II / sedoheptulose-1,7-bisphosphatase: glpX (GKR98_02380).
7) D-Fructose 6-phosphate + D-Glyceraldehyde 3-phosphate <=> D-Erythrose 4-phosphate + D-Xylulose 5-phosphate. Reaction R01067 (tkt), as in step 1 of reaction sequence 2.
8) D-Erythrose 4-phosphate + Glycerone phosphate <=> Sedoheptulose 1,7-bisphosphate. Sedoheptulose 1,7-bisphosphate <=> Glycerone phosphate + D-Erythrose 4-phosphate (R01829, EC 4.1.2.13). Catalysed by fructose-bisphosphate aldolase, class II: GKR98_08830.
9) From the product of step 7: D-Erythrose 4-phosphate + D-Fructose 6-phosphate <=> Sedoheptulose 7-phosphate + D-Glyceraldehyde 3-phosphate. Reaction R08575.
10) From the product of step 8: Sedoheptulose 1,7-bisphosphate <=> Sedoheptulose 7-phosphate. Sedoheptulose 1,7-bisphosphate + H2O <=> Sedoheptulose 7-phosphate + Orthophosphate (R01845, EC 3.1.3.11, 3.1.3.37). Catalysed by fructose-1,6-bisphosphatase II / sedoheptulose-1,7-bisphosphatase: glpX.
11) Sedoheptulose 7-phosphate + D-Glyceraldehyde 3-phosphate <=> D-Ribose 5-phosphate + D-Xylulose 5-phosphate. Reaction R01641 (tkt), as in step 3 of reaction sequence 2.
12) D-Ribose 5-phosphate <=> D-Ribulose 5-phosphate. Reaction R01056 (rpiA), as in step 5 of reaction sequence 2.
13) From the product of step 11: D-Xylulose 5-phosphate <=> D-Ribulose 5-phosphate. Reaction R01529.
14) D-Ribulose 5-phosphate <=> D-Ribulose 1,5-bisphosphate. Reaction R01523.

## Reaction sequence 4
1) 5-Amino-6-(1-D-ribitylamino)uracil <=> 5-Amino-5-(4-hydroxybenzyl)-6-(D-ribitylimino)-5,6-dihydrouracil. 5-Amino-6-(1-D-ribitylamino)uracil + L-Tyrosine + S-Adenosyl-L-methionine <=> 5-Amino-5-(4-hydroxybenzyl)-6-(D-ribitylimino)-5,6-dihydrouracil + Iminoglycine + L-Methionine + 5'-Deoxyadenosine (R12161, EC 2.5.1.147). Catalysed by FO synthase: cofH (GKR98_14125).
2) 5-Amino-5-(4-hydroxybenzyl)-6-(D-ribitylimino)-5,6-dihydrouracil <=> 7,8-Didemethyl-8-hydroxy-5-deazariboflavin. 5-Amino-5-(4-hydroxybenzyl)-6-(D-ribitylimino)-5,6-dihydrouracil + S-Adenosyl-L-methionine <=> 7,8-Didemethyl-8-hydroxy-5-deazariboflavin + Ammonia + L-Methionine + 5'-Deoxyadenosine (R12162, EC 4.3.1.32). Catalysed by FO synthase: cofH.
3) New starting compound: (2S)-2-Phospholactate <=> (2S)-Lactyl-2-diphospho-5'-guanosine. (2S)-2-Phospholactate + GTP <=> (2S)-Lactyl-2-diphospho-5'-guanosine + Diphosphate (R09397, EC 2.7.7.68). Catalysed by 2-phospho-L-lactate/phosphoenolpyruvate guanylyltransferase: cofC (GKR98_14120).
4) (2S)-Lactyl-2-diphospho-5'-guanosine + 7,8-Didemethyl-8-hydroxy-5-deazariboflavin <=> Coenzyme F420-0. 7,8-Didemethyl-8-hydroxy-5-deazariboflavin + (2S)-Lactyl-2-diphospho-5'-guanosine <=> Coenzyme F420-0 + GMP (R09398, EC 2.7.8.28). Catalysed by LPPG:FO 2-phospho-L-lactate transferase: GKR98_14115.
5) Coenzyme F420-0 <=> Coenzyme F420-1. Coenzyme F420-0 + GTP + L-Glutamate <=> Coenzyme F420-1 + GDP + Orthophosphate (R09399, EC 6.3.2.31). Catalysed by coenzyme F420-0:L-glutamate ligase / coenzyme F420-1:gamma-L-glutamate ligase: cofE (GKR98_14110).
6) Coenzyme F420-1 <=> Coenzyme F420. Coenzyme F420-1 + GTP + L-Glutamate <=> Coenzyme F420 + GDP + Orthophosphate (R09400, EC 6.3.2.34). Catalysed by coenzyme F420-0:L-glutamate ligase / coenzyme F420-1:gamma-L-glutamate ligase: cofE.

## Reaction sequence 5 (genes listed for only part of it)
1) Catechol <=> cis,cis-Muconate. Reaction R00817.
2) cis,cis-Muconate <=> (S)-5-Oxo-2,5-dihydrofuran-2-acetate (R06989, EC 5.5.1.1). Catalysed by muconate cycloisomerase: GKR98_06915.
3) (S)-5-Oxo-2,5-dihydrofuran-2-acetate <=> 2-Oxo-2,3-dihydrofuran-5-acetate. Reaction R06990.
4) 2-Oxo-2,3-dihydrofuran-5-acetate <=> 3-Oxoadipate. 2-Oxo-2,3-dihydrofuran-5-acetate + H2O <=> 3-Oxoadipate (R02991, EC 3.1.1.24). Catalysed by 3-oxoadipate enol-lactonase: pcaD (GKR98_10465).

## Reaction sequence 6 (genes listed for only part of it)
1) S,S-Dimethyl-beta-propiothetin <=> 3-(Methylthio)propanoate. Reaction R10333.
2) 3-(Methylthio)propanoate <=> 3-(Methylthio)propanoyl-CoA. ATP + 3-(Methylthio)propanoate + CoA <=> AMP + Diphosphate + 3-(Methylthio)propanoyl-CoA (R10820, EC 6.2.1.44). Catalysed by 3-(methylthio)propionyl---CoA ligase: GKR98_01610.
3) 3-(Methylthio)propanoyl-CoA <=> 3-(Methylthio)acryloyl-CoA. 3-(Methylthio)propanoyl-CoA + Acceptor <=> 3-(Methylthio)acryloyl-CoA + Reduced acceptor (R11130, EC 1.3.99.41). Catalysed by 3-(methylsulfanyl)propanoyl-CoA dehydrogenase: GKR98_08465.
4) 3-(Methylthio)acryloyl-CoA <=> Methanethiol + Acetaldehyde. Reaction R10936.

## Further reactions
  Acetyl-CoA <=> Malonyl-CoA. ATP + Acetyl-CoA + HCO3- <=> ADP + Orthophosphate + Malonyl-CoA (R00742, EC 6.4.1.2). Catalysed by acetyl-CoA carboxylase, biotin carboxylase subunit: accC (GKR98_08115); acetyl-CoA carboxylase carboxyl transferase subunit alpha: GKR98_15960; acetyl-CoA carboxylase biotin carboxyl carrier protein: accB (GKR98_08110).
  (S)-Methylmalonyl-CoA <=> (R)-Methylmalonyl-CoA. (R)-Methylmalonyl-CoA <=> (S)-Methylmalonyl-CoA (R02765, EC 5.1.99.1). Catalysed by methylmalonyl-CoA/ethylmalonyl-CoA epimerase: mce (GKR98_07130).
  (R)-Methylmalonyl-CoA <=> Succinyl-CoA (R00833, EC 5.4.99.2). Catalysed by methylmalonyl-CoA mutase: scpA (GKR98_01875).
  Succinate <=> Fumarate. Quinone + Succinate <=> Hydroquinone + Fumarate (R02164, EC 1.3.5.1). Catalysed by succinate dehydrogenase flavoprotein subunit: GKR98_08700; succinate dehydrogenase iron-sulfur subunit: sdhB (GKR98_08680); succinate dehydrogenase cytochrome b subunit: sdhC (GKR98_08710); succinate dehydrogenase membrane anchor subunit: sdhD (GKR98_08705).
  Fumarate <=> (S)-Malate. (S)-Malate <=> Fumarate + H2O (R01082, EC 4.2.1.2). Catalysed by fumarate hydratase, class II: fumC (GKR98_05675).
  Pyruvate <=> Phosphoenolpyruvate. ATP + Pyruvate + Orthophosphate <=> AMP + Phosphoenolpyruvate + Diphosphate (R00206, EC 2.7.9.1). Catalysed by pyruvate, orthophosphate dikinase: GKR98_16885.
  Oxaloacetate <=> (S)-Malate. (S)-Malate + NAD+ <=> Oxaloacetate + NADH + H+ (R00342, EC 1.1.1.37). Catalysed by malate dehydrogenase: mdh (GKR98_08740).
  Succinate <=> Succinyl-CoA. ATP + Succinate + CoA <=> ADP + Orthophosphate + Succinyl-CoA (R00405, EC 6.2.1.5). Catalysed by succinyl-CoA synthetase alpha subunit: sucD (GKR98_08765); succinyl-CoA synthetase beta subunit: sucC (GKR98_08755).
  Isocitrate <=> cis-Aconitate. Isocitrate <=> cis-Aconitate + H2O (R01900, EC 4.2.1.3). Catalysed by aconitate hydratase A / 2-methylisocitrate dehydratase: acnA (GKR98_01495), acnA (GKR98_04000).
  cis-Aconitate <=> Citrate. Citrate <=> cis-Aconitate + H2O (R01325, EC 4.2.1.3). Catalysed by aconitate hydratase A / 2-methylisocitrate dehydratase: acnA.
  Acetoacetyl-CoA <=> (R)-3-Hydroxybutanoyl-CoA. (R)-3-Hydroxybutanoyl-CoA + NADP+ <=> Acetoacetyl-CoA + NADPH + H+ (R01977, EC 1.1.1.36). Catalysed by acetoacetyl-CoA reductase: phbB (GKR98_15695).
  Crotonoyl-CoA <=> (2S)-Ethylmalonyl-CoA. (2S)-Ethylmalonyl-CoA + NADP+ <=> Crotonoyl-CoA + CO2 + NADPH + H+ (R09291, EC 1.3.1.85). Catalysed by crotonyl-CoA carboxylase/reductase: ccrA (GKR98_08630).
  (2S)-Ethylmalonyl-CoA <=> (2R)-Ethylmalonyl-CoA (R09979, EC 5.1.99.1). Catalysed by methylmalonyl-CoA/ethylmalonyl-CoA epimerase: mce.
  Oxaloacetate + Acetyl-CoA <=> Citrate. Citrate + CoA <=> Acetyl-CoA + H2O + Oxaloacetate (R00351, EC 2.3.3.1). Catalysed by citrate synthase: gltA (GKR98_05395).
  2-Oxoglutarate <=> L-Glutamate. L-Glutamate + NADP+ + H2O <=> 2-Oxoglutarate + Ammonia + NADPH + H+ (R00248, EC 1.4.1.13). Catalysed by glutamate synthase (NADPH) large chain: gltB (GKR98_15150).
  (S)-Malate <=> L-Malyl-CoA. ATP + (S)-Malate + CoA <=> ADP + Orthophosphate + L-Malyl-CoA (R01256, EC 6.2.1.9). Catalysed by malate-CoA ligase subunit alpha: sucD (GKR98_07050).
  trans-Cinnamate <=> cis-3-(3-Carboxyethenyl)-3,5-cyclohexadiene-1,2-diol. trans-Cinnamate + Oxygen + NADH + H+ <=> cis-3-(3-Carboxyethenyl)-3,5-cyclohexadiene-1,2-diol + NAD+ (R06783, EC 1.14.12.19). Catalysed by 3-phenylpropionate/trans-cinnamate dioxygenase ferredoxin reductase component: GKR98_17645.
  3-Oxoadipyl-CoA <=> Succinyl-CoA. Succinyl-CoA + Acetyl-CoA <=> CoA + 3-Oxoadipyl-CoA (R00829, EC 2.3.1.174). Catalysed by 3-oxoadipyl-CoA thiolase: pcaF (GKR98_14070).
  Acetyl phosphate <=> Acetyl-CoA. Acetyl-CoA + Orthophosphate <=> CoA + Acetyl phosphate (R00230, EC 2.3.1.8). Catalysed by phosphate acetyltransferase: pta (GKR98_02825).
  Acetate <=> Acetyl-CoA. ATP + Acetate + CoA <=> AMP + Diphosphate + Acetyl-CoA (R00235, EC 6.2.1.1). Catalysed by acetyl-CoA synthetase: acs (GKR98_08040).
  10-Formyltetrahydrofolate <=> 5,10-Methenyltetrahydrofolate. 5,10-Methenyltetrahydrofolate + H2O <=> 10-Formyltetrahydrofolate + H+ (R01655, EC 3.5.4.9). Catalysed by methylenetetrahydrofolate dehydrogenase (NADP+) / methenyltetrahydrofolate cyclohydrolase: folD (GKR98_06540).
  5,10-Methenyltetrahydrofolate <=> 5,10-Methylenetetrahydrofolate. 5,10-Methylenetetrahydrofolate + NADP+ <=> 5,10-Methenyltetrahydrofolate + NADPH (R01220, EC 1.5.1.5). Catalysed by methylenetetrahydrofolate dehydrogenase (NADP+) / methenyltetrahydrofolate cyclohydrolase: folD.
  (2R)-3-Sulfolactate <=> 3-Sulfopyruvate. (2R)-3-Sulfolactate + NAD+ <=> 3-Sulfopyruvate + NADH + H+ (R07136, EC 1.1.1.37). Catalysed by malate dehydrogenase: mdh.
  3-Sulfopyruvate <=> Sulfoacetaldehyde. 3-Sulfopyruvate <=> Sulfoacetaldehyde + CO2 (R05774, EC 4.1.1.79). Catalysed by sulfopyruvate decarboxylase subunit alpha: comD (GKR98_10170); sulfopyruvate decarboxylase subunit beta: comE (GKR98_10165).
  Trimethylamine <=> 2-(Methylthio)ethanesulfonate. Trimethylamine + Coenzyme M <=> 2-(Methylthio)ethanesulfonate + Dimethylamine (R09124, EC 2.1.1.250). Catalysed by trimethylamine---corrinoid protein Co-methyltransferase: GKR98_02030.
  2-Dehydro-3-deoxy-6-phospho-D-gluconate <=> Pyruvate + D-Glyceraldehyde 3-phosphate. 2-Dehydro-3-deoxy-6-phospho-D-gluconate <=> D-Glyceraldehyde 3-phosphate + Pyruvate (R05605, EC 4.1.2.14). Catalysed by 2-dehydro-3-deoxyphosphogluconate aldolase / (4S)-4-hydroxy-2-oxoglutarate aldolase: eda (GKR98_03675).
  3-Oxopropanoate <=> Acetyl-CoA. 3-Oxopropanoate + CoA + NAD+ <=> Acetyl-CoA + CO2 + NADH + H+ (R00705, EC 1.2.1.18, 1.2.1.27). Catalysed by malonate-semialdehyde dehydrogenase (acetylating) / methylmalonate-semialdehyde dehydrogenase: mmsA (GKR98_05760).
  3-Oxopropanoate <=> Acetyl-CoA. 3-Oxopropanoate + CoA + NADP+ <=> Acetyl-CoA + CO2 + NADPH + H+ (R00706, EC 1.2.1.18). Catalysed by malonate-semialdehyde dehydrogenase (acetylating) / methylmalonate-semialdehyde dehydrogenase: mmsA.
  Oxaloacetate <=> Phosphoenolpyruvate. ATP + Oxaloacetate <=> ADP + Phosphoenolpyruvate + CO2 (R00341, EC 4.1.1.49). Catalysed by phosphoenolpyruvate carboxykinase (ATP): GKR98_15490.
  Nitrite <=> Nitrate. Nitrite + Acceptor + H2O <=> Nitrate + Reduced acceptor (R00798, EC 1.7.99.-). Catalysed by nitrate reductase (cytochrome): napA (GKR98_12000).
  (Z)-But-2-ene-1,2,3-tricarboxylate <=> (2S,3R)-3-Hydroxybutane-1,2,3-tricarboxylate. (2S,3R)-3-Hydroxybutane-1,2,3-tricarboxylate <=> (Z)-But-2-ene-1,2,3-tricarboxylate + H2O (R04425, EC 4.2.1.99). Catalysed by aconitate hydratase A / 2-methylisocitrate dehydratase: acnA.
  Glycolaldehyde <=> Glycolate. Glycolaldehyde + NAD+ + H2O <=> Glycolate + NADH + H+ (R01333, EC 1.2.1.21). Catalysed by lactaldehyde dehydrogenase / glycolaldehyde dehydrogenase: GKR98_14180.
  Glycolate <=> Glyoxylate. Glycolate + Oxygen <=> Glyoxylate + Hydrogen peroxide (R00475, EC 1.1.3.15). Catalysed by glycolate dehydrogenase iron-sulfur subunit: glcF (GKR98_07840).
  Glycolate <=> Glyoxylate. Glycolate + Acceptor <=> Glyoxylate + Reduced acceptor (R00476, EC 1.1.99.14). Catalysed by glycolate dehydrogenase iron-sulfur subunit: glcF.
  Fumarate + Acetoacetate <=> 4-Fumarylacetoacetate. Acetoacetate + Fumarate <=> 4-Fumarylacetoacetate + H2O (R01364, EC 3.7.1.2). Catalysed by fumarylacetoacetase: fahA (GKR98_02530).
  Pyruvate <=> Phosphoenolpyruvate. ATP + Pyruvate <=> ADP + Phosphoenolpyruvate (R00200, EC 2.7.1.40). Catalysed by pyruvate kinase: pyk (GKR98_16070).
  Phosphonoacetaldehyde <=> Phosphonoacetate. Phosphonoacetaldehyde + NAD+ + H2O <=> Phosphonoacetate + NADH + H+ (R04251, EC 1.2.1.-). Catalysed by phosphonoacetaldehyde dehydrogenase: phnY (GKR98_15320).
  Phosphonoacetate <=> Acetate. Phosphonoacetate + H2O <=> Acetate + Orthophosphate (R00318, EC 3.11.1.2). Catalysed by phosphonoacetate hydrolase: phnA (GKR98_15325).
  Phosphoenolpyruvate <=> Enolpyruvoyl-2-diphospho-5'-guanosine. Phosphoenolpyruvate + GTP <=> Enolpyruvoyl-2-diphospho-5'-guanosine + Diphosphate (R12646, EC 2.7.7.105). Catalysed by 2-phospho-L-lactate/phosphoenolpyruvate guanylyltransferase: cofC.
  Enolpyruvoyl-2-diphospho-5'-guanosine + 7,8-Didemethyl-8-hydroxy-5-deazariboflavin <=> Dehydro coenzyme F420-0. Enolpyruvoyl-2-diphospho-5'-guanosine + 7,8-Didemethyl-8-hydroxy-5-deazariboflavin <=> GMP + Dehydro coenzyme F420-0 (R12648, EC 2.7.8.28). Catalysed by LPPG:FO 2-phospho-L-lactate transferase: GKR98_14115.
  Pyruvate <=> Acetyl-CoA. Pyruvate + CoA + NAD+ <=> Acetyl-CoA + CO2 + NADH + H+ (R00209, EC 1.2.1.104). Catalysed by pyruvate dehydrogenase E1 component subunit alpha: pdhA (GKR98_13430); pyruvate dehydrogenase E1 component subunit beta: GKR98_13420; dihydrolipoyl dehydrogenase: lpdA (GKR98_04250); pyruvate dehydrogenase E2 component (dihydrolipoyllysine-residue acetyltransferase): GKR98_13405.
  3-Methyl-cis,cis-hexadienedioate <=> 3-Methylmuconolactone (R09229, EC 5.5.1.1). Catalysed by muconate cycloisomerase: GKR98_06915.
  L-Glutamate <=> L-Glutamine. 2 L-Glutamate + NADP+ <=> L-Glutamine + 2-Oxoglutarate + NADPH + H+ (R00114, EC 1.4.1.13). Catalysed by glutamate synthase (NADPH) large chain: gltB.
  2-Oxoglutarate <=> Succinyl-CoA. 2-Oxoglutarate + CoA + NAD+ <=> Succinyl-CoA + CO2 + NADH + H+ (R08549, EC 1.2.1.105). Catalysed by 2-oxoglutarate dehydrogenase E1 component: GKR98_08775; dihydrolipoyl dehydrogenase: lpdA; 2-oxoglutarate dehydrogenase E2 component (dihydrolipoamide succinyltransferase): odhB (GKR98_08780).
  (S)-4-Amino-5-oxopentanoate <=> 5-Aminolevulinate. 5-Aminolevulinate <=> (S)-4-Amino-5-oxopentanoate (R02272, EC 5.4.3.8). Catalysed by glutamate-1-semialdehyde 2,1-aminomutase: GKR98_13455, GKR98_14055.
  5-Aminolevulinate <=> Porphobilinogen. 2 5-Aminolevulinate <=> Porphobilinogen + 2 H2O (R00036, EC 4.2.1.24). Catalysed by porphobilinogen synthase: hemB (GKR98_04655).
  Porphobilinogen <=> Hydroxymethylbilane. 4 Porphobilinogen + H2O <=> Hydroxymethylbilane + 4 Ammonia (R00084, EC 2.5.1.61). Catalysed by hydroxymethylbilane synthase: hemC (GKR98_12280).
  Uroporphyrinogen III <=> Precorrin 2. 2 S-Adenosyl-L-methionine + Uroporphyrinogen III <=> 2 S-Adenosyl-L-homocysteine + Precorrin 2 (R03194, EC 2.1.1.107). Catalysed by uroporphyrin-III C-methyltransferase / precorrin-2 dehydrogenase / sirohydrochlorin ferrochelatase: cobA (GKR98_05810); uroporphyrin-III C-methyltransferase: cobA (GKR98_11000).
  Precorrin 2 <=> Sirohydrochlorin. Precorrin 2 + NAD+ <=> Sirohydrochlorin + NADH + H+ (R03947, EC 1.3.1.76). Catalysed by uroporphyrin-III C-methyltransferase / precorrin-2 dehydrogenase / sirohydrochlorin ferrochelatase: cobA.
  3-Phospho-D-glycerate <=> 3-Phosphonooxypyruvate. 3-Phospho-D-glycerate + NAD+ <=> 3-Phosphonooxypyruvate + NADH + H+ (R01513, EC 1.1.1.95). Catalysed by D-3-phosphoglycerate dehydrogenase / 2-oxoglutarate reductase: GKR98_11420.
  D-Ribose 5-phosphate <=> 5-Phospho-alpha-D-ribose 1-diphosphate. ATP + D-Ribose 5-phosphate <=> AMP + 5-Phospho-alpha-D-ribose 1-diphosphate (R01049, EC 2.7.6.1). Catalysed by ribose-phosphate pyrophosphokinase: prs (GKR98_06280).
  D-Lysine <=> 6-Amino-2-oxohexanoate. D-Lysine + 2-Oxo acid <=> 6-Amino-2-oxohexanoate + D-Amino acid (R02851, EC 2.6.1.21). Catalysed by D-alanine transaminase: GKR98_16050.
  L-Serine <=> O-Acetyl-L-serine. L-Serine + Acetyl-CoA <=> O-Acetyl-L-serine + CoA (R00586, EC 2.3.1.30). Catalysed by serine O-acetyltransferase: cysE (GKR98_13390).
  Hydrogen sulfide + O-Acetyl-L-serine <=> Acetate + L-Cysteine. O-Acetyl-L-serine + Hydrogen sulfide <=> L-Cysteine + Acetate (R00897, EC 2.5.1.47). Catalysed by cysteine synthase: GKR98_12730.
  Hydroquinone <=> Chlorohydroquinone. Hydrochloric acid + Hydroquinone + Glutathione disulfide <=> Chlorohydroquinone + 2 Glutathione (R05267, EC 2.5.1.-). Catalysed by 2,5-dichlorohydroquinone reductive dechlorinase: GKR98_15945.
  3,4-Dihydroxybenzoate <=> 3-Carboxy-cis,cis-muconate. 3,4-Dihydroxybenzoate + Oxygen <=> 3-Carboxy-cis,cis-muconate (R01631, EC 1.13.11.3). Catalysed by protocatechuate 3,4-dioxygenase, beta subunit: pcaH (GKR98_08840).
  Methylitaconate <=> 2,3-Dimethylmaleate (R03070, EC 5.3.3.6). Catalysed by methylitaconate Delta-isomerase: GKR98_01490.
  S-Formylglutathione <=> Formate. S-Formylglutathione + H2O <=> Formate + Glutathione (R00527, EC 3.1.2.12). Catalysed by S-formylglutathione hydrolase: fghA (GKR98_05455).
  N-Methyl-L-glutamate <=> Formaldehyde. N-Methyl-L-glutamate + Acceptor + H2O <=> L-Glutamate + Formaldehyde + Reduced acceptor (R00609, EC 1.5.99.5). Catalysed by methylglutamate dehydrogenase subunit A: GKR98_02300.
  5-Hydroxyisourate <=> 5-Hydroxy-2-oxo-4-ureido-2,5-dihydro-1H-imidazole-5-carboxylate. 5-Hydroxyisourate + H2O <=> 5-Hydroxy-2-oxo-4-ureido-2,5-dihydro-1H-imidazole-5-carboxylate (R06601, EC 3.5.2.17). Catalysed by 5-hydroxyisourate hydrolase: uraH (GKR98_03525).
  (S)-Allantoin <=> Allantoate. (S)-Allantoin + H2O <=> Allantoate (R02425, EC 3.5.2.5). Catalysed by allantoinase: puuE (GKR98_03530).
  (S)-Ureidoglycine <=> (S)-Ureidoglycolate. (S)-Ureidoglycine + H2O <=> (S)-Ureidoglycolate + Ammonia (R05554, EC 3.5.3.26). Catalysed by (S)-ureidoglycine aminohydrolase: GKR98_17160.
  3'-Phosphoadenylyl sulfate <=> Adenylyl sulfate. 3'-Phosphoadenylyl sulfate + H2O <=> Adenylyl sulfate + Orthophosphate (R00508, EC 3.1.3.7). Catalysed by 3'(2'), 5'-bisphosphate nucleotidase: cysQ (GKR98_15265).
  O-Succinyl-L-homoserine + Hydrogen sulfide <=> L-Homocysteine + Succinate (R01288, EC 2.5.1.-). Catalysed by O-succinylhomoserine sulfhydrylase: metZ (GKR98_16825).
  Thiosulfate <=> Sulfite. Thiosulfate + Cyanide ion <=> Sulfite + Thiocyanate (R01931, EC 2.8.1.1). Catalysed by thiosulfate/3-mercaptopyruvate sulfurtransferase: sseA (GKR98_02775).
  D-Glucose 1-phosphate <=> UDP-glucose. UTP + D-Glucose 1-phosphate <=> Diphosphate + UDP-glucose (R00289, EC 2.7.7.9). Catalysed by UTP--glucose-1-phosphate uridylyltransferase: galU (GKR98_15250).
  O-Phospho-L-serine <=> L-Serine. O-Phospho-L-serine + H2O <=> L-Serine + Orthophosphate (R00582, EC 3.1.3.3). Catalysed by phosphoserine phosphatase: serB (GKR98_11410).
  D-Fructose 1-phosphate <=> Glycerone phosphate. D-Fructose 1-phosphate <=> Glycerone phosphate + D-Glyceraldehyde (R02568, EC 4.1.2.13). Catalysed by fructose-bisphosphate aldolase, class II: GKR98_08830.
  beta-D-Glucose <=> D-Glucono-1,5-lactone. beta-D-Glucose + NAD+ <=> D-Glucono-1,5-lactone + NADH + H+ (R01520, EC 1.1.1.47). Catalysed by glucose 1-dehydrogenase: GKR98_13890.
  beta-D-Glucose <=> D-Glucono-1,5-lactone. beta-D-Glucose + NADP+ <=> D-Glucono-1,5-lactone + NADPH + H+ (R01521, EC 1.1.1.47). Catalysed by glucose 1-dehydrogenase: GKR98_13890.
  D-Glucose 1-phosphate <=> alpha-D-Glucose 6-phosphate (R00959, EC 5.4.2.2). Catalysed by phosphoglucomutase: GKR98_09570.
  myo-Inositol <=> 2,4,6/3,5-Pentahydroxycyclohexanone. myo-Inositol + NAD+ <=> 2,4,6/3,5-Pentahydroxycyclohexanone + NADH + H+ (R01183, EC 1.1.1.18). Catalysed by myo-inositol 2-dehydrogenase / D-chiro-inositol 1-dehydrogenase: iolG (GKR98_17760).
  2-Deoxy-5-keto-D-gluconic acid <=> 2-Deoxy-5-keto-D-gluconic acid 6-phosphate. 2-Deoxy-5-keto-D-gluconic acid + ATP <=> 2-Deoxy-5-keto-D-gluconic acid 6-phosphate + ADP (R05661, EC 2.7.1.92). Catalysed by 5-dehydro-2-deoxygluconokinase: iolC (GKR98_08825).
  Pyridoxamine <=> Pyridoxal. Pyridoxamine + H2O + Oxygen <=> Pyridoxal + Ammonia + Hydrogen peroxide (R01710, EC 1.4.3.5). Catalysed by pyridoxamine 5'-phosphate oxidase: pdxH (GKR98_03575).
  Pyridoxine <=> Pyridoxal. Pyridoxine + Oxygen <=> Pyridoxal + Hydrogen peroxide (R01711, EC 1.4.3.5). Catalysed by pyridoxamine 5'-phosphate oxidase: pdxH.
  (S)-Lactaldehyde <=> (S)-Lactate. (S)-Lactaldehyde + NAD+ + H2O <=> (S)-Lactate + NADH + H+ (R01446, EC 1.2.1.22). Catalysed by lactaldehyde dehydrogenase / glycolaldehyde dehydrogenase: GKR98_14180.
  meso-2,6-Diaminoheptanedioate <=> L-Lysine. meso-2,6-Diaminoheptanedioate <=> L-Lysine + CO2 (R00451, EC 4.1.1.20). Catalysed by diaminopimelate decarboxylase: lysA (GKR98_15910).
  2-Carboxy-2,5-dihydro-5-oxofuran-2-acetate <=> 2-Oxo-2,3-dihydrofuran-5-acetate. 2-Carboxy-2,5-dihydro-5-oxofuran-2-acetate <=> 2-Oxo-2,3-dihydrofuran-5-acetate + CO2 (R03470, EC 4.1.1.44). Catalysed by 4-carboxymuconolactone decarboxylase: pcaC (GKR98_08845).
  Tetrachlorohydroquinone <=> 2,3,6-Trichlorohydroquinone. Tetrachlorohydroquinone + 2 Glutathione <=> 2,3,6-Trichlorohydroquinone + Glutathione disulfide + Hydrochloric acid (R05402, EC 1.21.4.5). Catalysed by tetrachlorohydroquinone reductive dehalogenase: GKR98_15940.
  2,3,6-Trichlorohydroquinone <=> 2,6-Dichlorohydroquinone. 2,3,6-Trichlorohydroquinone + 2 Glutathione <=> 2,6-Dichlorohydroquinone + Glutathione disulfide + Hydrochloric acid (R05403, EC 1.21.4.5). Catalysed by tetrachlorohydroquinone reductive dehalogenase: GKR98_15940.
  2,3,4,5-Tetrahydrodipicolinate <=> (2S,4S)-4-Hydroxy-2,3,4,5-tetrahydrodipicolinate. 2,3,4,5-Tetrahydrodipicolinate + NAD+ + H2O <=> (2S,4S)-4-Hydroxy-2,3,4,5-tetrahydrodipicolinate + NADH + H+ (R04198, EC 1.17.1.8). Catalysed by 4-hydroxy-tetrahydrodipicolinate reductase: GKR98_07585.
  2,3,4,5-Tetrahydrodipicolinate <=> (2S,4S)-4-Hydroxy-2,3,4,5-tetrahydrodipicolinate. 2,3,4,5-Tetrahydrodipicolinate + NADP+ + H2O <=> (2S,4S)-4-Hydroxy-2,3,4,5-tetrahydrodipicolinate + NADPH + H+ (R04199, EC 1.17.1.8). Catalysed by 4-hydroxy-tetrahydrodipicolinate reductase: GKR98_07585.
  3-Chloro-cis,cis-muconate <=> Protoanemonin. 3-Chloro-cis,cis-muconate <=> Protoanemonin + Hydrochloric acid + CO2 (R05390, EC 5.5.1.1). Catalysed by muconate cycloisomerase: GKR98_06915.
  2,3,4,5-Tetrahydrodipicolinate <=> N-Succinyl-2-L-amino-6-oxoheptanedioate. Succinyl-CoA + 2,3,4,5-Tetrahydrodipicolinate + H2O <=> CoA + N-Succinyl-2-L-amino-6-oxoheptanedioate (R04365, EC 2.3.1.117). Catalysed by 2,3,4,5-tetrahydropyridine-2,6-dicarboxylate N-succinyltransferase: dapD (GKR98_11375).
  4-Methylmuconolactone <=> 3-Methyl-cis,cis-hexadienedioate (R05300, EC 5.5.1.1). Catalysed by muconate cycloisomerase: GKR98_06915.
  2,5-Dichlorohydroquinone <=> Chlorohydroquinone. 2,5-Dichlorohydroquinone + 2 Glutathione <=> Chlorohydroquinone + Glutathione disulfide + Hydrochloric acid (R05269, EC 2.5.1.-). Catalysed by 2,5-dichlorohydroquinone reductive dechlorinase: GKR98_15945.
  Phenylpropanoate <=> cis-3-(Carboxy-ethyl)-3,5-cyclo-hexadiene-1,2-diol. Phenylpropanoate + Oxygen + NADH + H+ <=> cis-3-(Carboxy-ethyl)-3,5-cyclo-hexadiene-1,2-diol + NAD+ (R06782, EC 1.14.12.19). Catalysed by 3-phenylpropionate/trans-cinnamate dioxygenase ferredoxin reductase component: GKR98_17645.
  3-Fluoro-cis,cis-muconate <=> 4-Fluoromuconolactone (R08116, EC 5.5.1.1). Catalysed by muconate cycloisomerase: GKR98_06915.
  D-erythro-3-Hydroxyaspartate <=> Glyoxylate + Glycine. D-erythro-3-Hydroxyaspartate <=> Glycine + Glyoxylate (R09718, EC 4.1.3.41). Catalysed by 3-hydroxy-D-aspartate aldolase: GKR98_17180.
  1D-chiro-Inositol <=> 1-Keto-D-chiro-inositol. 1D-chiro-Inositol + NAD+ <=> 1-Keto-D-chiro-inositol + NADH + H+ (R09951, EC 1.1.1.369). Catalysed by myo-inositol 2-dehydrogenase / D-chiro-inositol 1-dehydrogenase: iolG.

Name of this pathway: Microbial metabolism in diverse environments - Boseongicola sp. MH-Pat-all_autometa_1-3
KEGG pathway bosg01120
Class: Pathway map

## Modules complete in this genome
  Pentose phosphate pathway, oxidative phase, glucose-6P => ribulose-5P (M00006)
  Pentose phosphate pathway, non-oxidative phase, fructose-6P => ribose-5P (M00007)
  Entner-Doudoroff pathway, glucose-6P => glyceraldehyde-3P + pyruvate (M00008)
  Ethylmalonyl pathway (M00373)
  CAM (Crassulacean acid metabolism), light (M00169)
